Vitamin B6 metabolism in an organism or community that the file does not name
Subsystem of Automatically generated from KEGG database (eljungqvist/eciGEL), a genome-scale metabolic model of an organism or community that the file does not name. It holds 9 reactions and 7 genes.

1. D-erythrose 4-phosphate:NAD+ oxidoreductase (R01825), EC 1.2.1.72
   H2O + NAD+ + D-Erythrose 4-phosphate -> NADH + 2 H+ + 4-Phospho-D-erythronate  (cytosol)
   Genes: IB49_05520
   Note: Included by getKEGGModelForOrganism (using HMMs)

2. D-ribulose 5-phosphate,D-glyceraldehyde 3-phosphate pyridoxal 5'-phosphate-lyase (R07456_EXP_1), EC 4.3.3.6
   L-Glutamine + D-Glyceraldehyde 3-phosphate + D-Ribulose 5-phosphate -> 3 H2O + Orthophosphate + Pyridoxal phosphate + L-Glutamate + H+  (cytosol)
   Genes: IB49_10225
   Note: Included by getKEGGModelForOrganism (using HMMs)

3. O-Phospho-4-hydroxy-L-threonine:2-oxoglutarate aminotransferase (reversible) (R05085_REV), EC 2.6.1.52
   L-Glutamate + 2-Oxo-3-hydroxy-4-phosphobutanoate -> 2-Oxoglutarate + O-Phospho-4-hydroxy-L-threonine  (cytosol)
   Genes: IB49_13520
   Note: Included by getKEGGModelForOrganism (using HMMs)

4. O-Phospho-4-hydroxy-L-threonine:2-oxoglutarate aminotransferase (R05085), EC 2.6.1.52
   2-Oxoglutarate + O-Phospho-4-hydroxy-L-threonine -> L-Glutamate + 2-Oxo-3-hydroxy-4-phosphobutanoate  (cytosol)
   Genes: IB49_13520
   Note: Included by getKEGGModelForOrganism (using HMMs)

5. O-Phospho-4-hydroxy-L-threonine phospho-lyase (adding water) (R05086_EXP_1), EC 4.2.3.1
   H2O + O-Phospho-4-hydroxy-L-threonine -> Orthophosphate + 4-Hydroxy-L-threonine  (cytosol)
   Genes: IB49_06915
   Note: Included by getKEGGModelForOrganism (using HMMs)

6. O-Phospho-4-hydroxy-L-threonine phospho-lyase (adding water) (R05086_EXP_2), EC 4.2.3.1
   H2O + O-Phospho-4-hydroxy-L-threonine -> Orthophosphate + 4-Hydroxy-L-threonine  (cytosol)
   Genes: IB49_00840
   Note: Included by getKEGGModelForOrganism (using HMMs)

7. D-ribulose 5-phosphate,D-glyceraldehyde 3-phosphate pyridoxal 5'-phosphate-lyase (R07456_EXP_2), EC 4.3.3.6
   L-Glutamine + D-Glyceraldehyde 3-phosphate + D-Ribulose 5-phosphate -> 3 H2O + Orthophosphate + Pyridoxal phosphate + L-Glutamate + H+  (cytosol)
   Genes: IB49_10230
   Note: Included by getKEGGModelForOrganism (using HMMs)

8. Pyridoxine:NADP+ 4-oxidoreductase (R01708), EC 1.1.1.65
   NADP+ + Pyridoxine -> NADPH + H+ + Pyridoxal  (cytosol)
   Genes: IB49_01780
   Note: Included by getKEGGModelForOrganism (using HMMs)

9. Pyridoxine:NADP+ 4-oxidoreductase (reversible) (R01708_REV), EC 1.1.1.65
   NADPH + H+ + Pyridoxal -> NADP+ + Pyridoxine  (cytosol)
   Genes: IB49_01780
   Note: Included by getKEGGModelForOrganism (using HMMs)